I46 (AGStecher/OMM12-Resource): acetaldehyde biosynthesis I
Organism: [Clostridium] innocuum
17 reactions and 6 genes.

1. Ethanol:NAD+ oxidoreductase, EC 1.1.1.1
   NAD + Ethanol <-> H+ + NADH + Acetaldehyde  (cytosol)
   Genes: QQR24470_1

2. Glycerol:NAD+ oxidoreductase, EC 1.1.1.1
   NAD + Glycerol <-> H+ + NADH + D-Glyceraldehyde  (cytosol)
   Genes: QQR24470_1 or QQR25932_1 or QQR27501_1 or QQR27619_1 or QQR27739_1 or QQR27803_1

3. Retinol:NAD+ oxidoreductase, EC 1.1.1.1
   NAD + Retinol <-> H+ + NADH + Retinal  (cytosol)
   Genes: QQR24470_1

4. Propane-1,3-diol:NAD+ 1-oxidoreductase, EC 1.1.1.1
   H+ + NADH + Propanal <-> NAD + Optal  (cytosol)
   Genes: QQR24470_1

5. Phenylethylalcohol:NAD+ oxidoreductase, EC 1.1.1.1
   NAD + 2-phenylethanol <-> H+ + NADH + alpha-Tolualdehyde  (cytosol)
   Genes: QQR24470_1

6. 4-Hydroxyphenylethanol:NAD+ oxidoreductase, EC 1.1.1.1
   NAD + Tyrosol <-> H+ + NADH + 4-Hydroxyphenylacetaldehyde  (cytosol)
   Genes: QQR24470_1

7. rxn03282, EC 1.1.1.1
   NAD + 5beta-Cholestane-3alpha,7alpha,26-triol <-> H+ + NADH + 3alpha,7alpha-Dihydroxy-5beta-cholestan-26-al  (cytosol)
   Genes: QQR24470_1

8. 3,4-Dihydroxyphenylethyleneglycol:NAD+ oxidoreductase, EC 1.1.1.1
   NAD + 3,4-Dihydroxyphenylethyleneglycol <-> H+ + NADH + 3,4-Dihydroxymandelaldehyde  (cytosol)
   Genes: QQR24470_1

9. 3-Methylbutanol:NAD(P) oxidoreductase, EC 1.1.1.1
   NAD + Isoamyl alcohol <-> H+ + NADH + 3-Methylbutanal  (cytosol)
   Genes: QQR24470_1

10. 1-hydroxymethylnaphthalene:NAD+ oxidoreductase, EC 1.1.1.1
   NAD + 1-Naphthalenemethanol <-> H+ + NADH + 1-Naphthaldehyde  (cytosol)
   Genes: QQR24470_1

11. (2-naphthyl)methanol:NAD+ oxidoreductase, EC 1.1.1.1
   NAD + (2-Naphthyl)methanol <-> H+ + NADH + 2-Naphthaldehyde  (cytosol)
   Genes: QQR24470_1

12. Trichloroethanol:NAD+ oxidoreductase, EC 1.1.1.1
   H+ + NADH + Chloral hydrate -> H2O + NAD + Trichloroethanol  (cytosol)
   Genes: QQR24470_1

13. alcophosphamide:NAD+ oxidoreductase, EC 1.1.1.1
   H+ + NADH + Aldophosphamide <-> NAD + Alcophosphamide  (cytosol)
   Genes: QQR24470_1

14. 2-phenyl-1,3-propanediol monocarbamate:NAD+ oxidoreductase, EC 1.1.1.1
   NAD + 2-Phenyl-1,3-propanediol monocarbamate <-> H+ + NADH + 3-Carbamoyl-2-phenylpropionaldehyde  (cytosol)
   Genes: QQR24470_1

15. 4-hydroxy-5-phenyltetrahydro-1,3-oxazin-2-one:NAD+ oxidoreductase, EC 1.1.1.1
   NAD + 4-Hydroxy-5-phenyltetrahydro-1,3-oxazin-2-one <-> H+ + NADH + 5-Phenyl-1,3-oxazinane-2,4-dione  (cytosol)
   Genes: QQR24470_1

16. trans-3-Chloro-2-propene-1-ol:NAD+ oxidoreductase, EC 1.1.1.1
   NAD + trans-3-Chloro-2-propene-1-ol <-> H+ + NADH + 3-Chloroallyl aldehyde  (cytosol)
   Genes: QQR24470_1

17. cis-3-Chloro-2-propene-1-ol:NAD+ oxidoreductase, EC 1.1.1.1
   NAD + cis-3-Chloro-2-propene-1-ol <-> H+ + NADH + cis-3-Chloroallyl aldehyde  (cytosol)
   Genes: QQR24470_1